Photosynthesis in an organism or community that the file does not name
Subsystem of bg11-EX_photon_e:478.046-treatment_10h_45Context_Model (extrevaro/e-merlin), a genome-scale metabolic model of an organism or community that the file does not name. It holds 7 reactions and 74 genes.
The model file names no subsystems; reactions are grouped by the subsystem or pathway that their identifiers have in BiGG, VMH, KEGG or MetaCyc, so a group may be only a fragment of its pathway.

- 2 H+ [cytosol] + Plastoquinone [thylakoid lumen] + 2 Reduced ferredoxin [cytosol] → Plastoquinol [thylakoid lumen] + 2 Oxidized ferredoxin [cytosol]. Cyclic Electron Flow, encoded by SGL_RS06050.
- H+ + NADP+ + 2 Reduced ferredoxin ⇌ NADPH + 2 Oxidized ferredoxin in the cytosol. Ferredoxin---NADP+ reductase (EC 1.18.1.2), encoded by (SGL_RS06260 and SGL_RS08960 and SGL_RS11630) or (SGL_RS08960 and SGL_RS10530 and SGL_RS11630) or (SGL_RS08960 and SGL_RS11630 and SGL_RS12135) or (SGL_RS08960 and SGL_RS11630 and SGL_RS13450).
- 2 Plastocyanin(Cu+) [thylakoid lumen] + 2 Oxidized ferredoxin [cytosol] + 2 Light [cytosol] → 2 Plastocyanin(Cu2+) [thylakoid lumen] + 2 Reduced ferredoxin [cytosol]. Photosystem I (plastocyanin), encoded by (SGL_RS02435 and SGL_RS02560 and SGL_RS02600 and SGL_RS03975 and SGL_RS04090 and SGL_RS06050 and SGL_RS06305 and SGL_RS06310 and SGL_RS09805 and SGL_RS09810 and SGL_RS09960 and SGL_RS11240 and SGL_RS12620 and SGL_RS12695 and SGL_RS17820 and SGL_RS17825) or (SGL_RS02435 and SGL_RS02560 and SGL_RS03975 and SGL_RS04090 and SGL_RS06050 and SGL_RS06305 and SGL_RS06310 and SGL_RS09805 and SGL_RS09810 and SGL_RS09960 and SGL_RS11240 and SGL_RS12620 and SGL_RS12695 and SGL_RS17240 and SGL_RS17820 and SGL_RS17825).
- 2 H+ [cytosol] + Plastoquinol [thylakoid lumen] + 2 Plastocyanin(Cu2+) [thylakoid lumen] → 4 H+ [thylakoid lumen] + Plastoquinone [thylakoid lumen] + 2 Plastocyanin(Cu+) [thylakoid lumen]. Cytochrome b6/f complex, encoded by SGL_RS03465 and SGL_RS04660 and SGL_RS05230 and SGL_RS05235 and SGL_RS05240 and SGL_RS05245 and SGL_RS05250 and SGL_RS05875 and SGL_RS07315 and SGL_RS07320 and SGL_RS07605 and SGL_RS08580 and SGL_RS08585 and SGL_RS08590 and SGL_RS10475 and SGL_RS10620 and SGL_RS12650 and SGL_RS13200 and SGL_RS13205 and SGL_RS13610 and SGL_RS16365 and SGL_RS17175 and SGL_RS17600 and SGL_RS18155.
- 2 H+ [cytosol] + Plastoquinone [thylakoid lumen] + H2O [thylakoid lumen] + 2 Light [cytosol] → 2 H+ [thylakoid lumen] + Plastoquinol [thylakoid lumen] + 0.5 O2 [thylakoid lumen]. Photosystem II, encoded by SGL_RS01910 and SGL_RS02070 and SGL_RS02635 and SGL_RS02645 and SGL_RS03265 and SGL_RS04440 and SGL_RS04525 and SGL_RS04530 and SGL_RS04535 and SGL_RS04540 and SGL_RS04545 and SGL_RS07325 and SGL_RS07800 and SGL_RS08090 and SGL_RS08200 and SGL_RS08205 and SGL_RS09330 and SGL_RS10440 and SGL_RS11645 and SGL_RS11735 and SGL_RS11935 and SGL_RS12880 and SGL_RS13125 and SGL_RS14050 and SGL_RS14825 and SGL_RS16825 and SGL_RS18130.
- 2 H+ [cytosol] + 2 Ferricytochrome c6 [thylakoid lumen] + Plastoquinol [thylakoid lumen] → 4 H+ [thylakoid lumen] + 2 Ferrocytochrome c6 [thylakoid lumen] + Plastoquinone [thylakoid lumen]. Cytochrome b6/f complex, encoded by SGL_RS03465 and SGL_RS04660 and SGL_RS05230 and SGL_RS05235 and SGL_RS05240 and SGL_RS05245 and SGL_RS05250 and SGL_RS05875 and SGL_RS07315 and SGL_RS07320 and SGL_RS07605 and SGL_RS08580 and SGL_RS08585 and SGL_RS08590 and SGL_RS10475 and SGL_RS10620 and SGL_RS12650 and SGL_RS13200 and SGL_RS13205 and SGL_RS13610 and SGL_RS16365 and SGL_RS17175 and SGL_RS17600 and SGL_RS18155.
- 2 Ferrocytochrome c6 [thylakoid lumen] + 2 Oxidized ferredoxin [cytosol] + 2 Light [cytosol] → 2 Ferricytochrome c6 [thylakoid lumen] + 2 Reduced ferredoxin [cytosol]. Photosystem I (ferrocytochrome), encoded by (SGL_RS02435 and SGL_RS02560 and SGL_RS02600 and SGL_RS03975 and SGL_RS04090 and SGL_RS06050 and SGL_RS06305 and SGL_RS06310 and SGL_RS09805 and SGL_RS09810 and SGL_RS09960 and SGL_RS11240 and SGL_RS12620 and SGL_RS12695 and SGL_RS17820 and SGL_RS17825) or (SGL_RS02435 and SGL_RS02560 and SGL_RS03975 and SGL_RS04090 and SGL_RS06050 and SGL_RS06305 and SGL_RS06310 and SGL_RS09805 and SGL_RS09810 and SGL_RS09960 and SGL_RS11240 and SGL_RS12620 and SGL_RS12695 and SGL_RS17240 and SGL_RS17820 and SGL_RS17825).

Genes: SGL_RS06050, SGL_RS03465, SGL_RS04660, SGL_RS05230, SGL_RS05235, SGL_RS05240, SGL_RS05245, SGL_RS05250, SGL_RS05875, SGL_RS07315, SGL_RS07320, SGL_RS07605, SGL_RS08580, SGL_RS08585, SGL_RS08590, SGL_RS10475, SGL_RS10620, SGL_RS12650, SGL_RS13200, SGL_RS13205, SGL_RS13610, SGL_RS16365, SGL_RS17175, SGL_RS17600, SGL_RS18155, SGL_RS06260, SGL_RS08960, SGL_RS11630, SGL_RS10530, SGL_RS12135, SGL_RS13450, SGL_RS01910, SGL_RS02070, SGL_RS02635, SGL_RS02645, SGL_RS03265, SGL_RS04440, SGL_RS04525, SGL_RS04530, SGL_RS04535, SGL_RS04540, SGL_RS04545, SGL_RS07325, SGL_RS07800, SGL_RS08090, SGL_RS08200, SGL_RS08205, SGL_RS09330, SGL_RS10440, SGL_RS11645, SGL_RS11735, SGL_RS11935, SGL_RS12880, SGL_RS13125, SGL_RS14050, SGL_RS14825, SGL_RS16825, SGL_RS18130, SGL_RS02435, SGL_RS02560, SGL_RS02600, SGL_RS03975, SGL_RS04090, SGL_RS06305, SGL_RS06310, SGL_RS09805, SGL_RS09810, SGL_RS09960, SGL_RS11240, SGL_RS12620, SGL_RS12695, SGL_RS17820, SGL_RS17825, SGL_RS17240